One subsystem of L_plantarum (behzadk/ParaGEM), a genome-scale metabolic model of an organism or community that the file does not name: 3 reactions and 2 genes.
The model file names no subsystems; reactions are grouped by the subsystem or pathway that their identifiers have in BiGG, VMH, KEGG or MetaCyc, so a group may be only a fragment of its pathway.

- ATP + (R)-Glycerate → 3-Phospho-D-glycerate + ADP + H+ in the cytosol. Glycerate kinase (EC 2.7.1.31), encoded by CCC80277_1.
- Glyoxylate + H+ + Nicotinamide adenine dinucleotide - reduced → Glycolate + Nicotinamide adenine dinucleotide in the cytosol. Glycolate dehydrogenase (NAD) (EC 1.1.1.79), encoded by CCC79896_1.
- Glyoxylate + H+ + Nicotinamide adenine dinucleotide phosphate - reduced → Glycolate + Nicotinamide adenine dinucleotide phosphate in the cytosol. Glycolate dehydrogenase (NADP) (EC 1.1.1.79), encoded by CCC79896_1.

Genes: CCC80277_1, CCC79896_1

Subsystem: Glyoxylate Metabolism